Exchange and demand reactions in an organism or community that the file does not name
Subsystem of Oleispira_sp_MAG_03_testmultiplegenomes (TheMEMOLab/SalmonMicrobialGenomeAtlas_SMGA), a genome-scale metabolic model of an organism or community that the file does not name. It holds 4 reactions.

Boundary reactions, cytosol, both ways: S-Adenosyl-4-methylthio-2-oxobutanoate.

Boundary reactions, extracellular space, both ways: Methane; Enterochelin; Fe-enterobactin.